A KEGG organism pathway
Organism: Pantoea ananatis LMG 20103 (Prokaryotes > Bacteria > Enterobacteria > Pantoea)
Derived from the reference map by orthology, which does not show that the pathway is active here.

Interactions and regulation (reference wiring, genes placed by orthology)
* Orthophosphate is linked to phoR (relation type not given).
* phoR activates phoB by phosphorylation.
* phoB induces expression of phoA.
* Nitrate/Nitrite is linked to narQ (relation type not given).
* narQ activates narP by phosphorylation.
* Magnesium cation is linked to phoQ (relation type not given).
* phoQ activates phoP by phosphorylation.
* phoP induces expression of pagC.
* Polymyxin B is linked to phoQ (relation type not given).
* Potassium cation is linked to envZ (relation type not given).
* envZ activates ompR by phosphorylation.
* ompR induces expression of ompC and ompF.
* rstB activates rstA by phosphorylation.
* cpxA activates cpxR by phosphorylation.
* cpxR induces expression of degP and yqjB.
* yqjB activates envZ.
* D-Glucose is linked to rcsC (relation type not given).
* rcsC activates yojN by phosphorylation.
* yojN activates the complex of rcsA + rcsB by phosphorylation.
* sdiA activates uvrY.
* csrA induces expression of barA.
* barA activates uvrY by phosphorylation.
* Fe3+ is linked to pmrB (relation type not given).
* pmrB activates basR by phosphorylation.
* basR induces expression of arnB.
* baeS activates baeR by phosphorylation.
* baeR induces expression of yegB and acrD.
* baeR represses expression of mdtA, mdtB and mdtC.
* fimZ induces expression of ampC.
* L-Noradrenaline/L-Adrenaline activates qseC.
* qseC activates qseB by phosphorylation.
* qseB induces expression of fliC, fliA, motA, flhD and flhC.
* Potassium cation activates kdpD.
* kdpD activates kdpE by phosphorylation.
* kdpE induces expression of kdpA, kdpB, kdpC and kdpF.
* Ubiquinone/Menaquinone/2-Demethylmenaquinone inhibits arcB.
* arcB activates arcA by phosphorylation.
* qseC activates tctD by phosphorylation.
* tctD induces expression of PANA_2678 [tctA], PANA_2677 [tctB] and PANA_2676 [tctC].
* glnD activates glnB.
* glnB activates ntrB.
* ntrB activates ntrC by phosphorylation.
* ntrC induces expression of glnA.
* Nitrogen is linked to ntrB (relation type not given).
* L-Noradrenaline/L-Adrenaline is linked to qseC (relation type not given).
* qseC indirectly activates yfhK.
* yfhK activates the complex of yfhA + rpoN by phosphorylation.
* The complex of cheA + aer group (aer, tsr, tcp, tar, trg, pilJ, mcpB, tlpA, tse) + cheW activates cheY, cheB and cheV by phosphorylation.
* cheB inhibits aer group by demethylation.
* cheR activates aer group by methylation.
* Citrate is linked to citA (relation type not given).
* citA activates citB by phosphorylation.
* Fumarate is linked to dcuS (relation type not given).
* dcuS activates dcuR by phosphorylation.
* flgM inhibits fliA.

Genes
* phoR (PANA_0954): PhoR [K07636; EC 2.7.13.3]
* phoB (PANA_0953): PhoB [K07657]
* phoA (PANA_1906): PhoA [K01077; EC 3.1.3.1]
* sphX (PANA_0955): SphX [K02040]
* pstS (PANA_0032): PstS [K02040]
* phoQ (PANA_1511): PhoQ [K07637; EC 2.7.13.3]
* phoP (PANA_1512): PhoP [K07660]
* phoP (PANA_1881): PhoP [K07660]
* pagC (PANA_0103): PagC [K07804]
* envZ (PANA_3681): EnvZ [K07638; EC 2.7.13.3]
* ompR (PANA_3682): OmpR [K07659]
* ompC (PANA_2963): OmpC [K09475]
* ompC (PANA_2602): OmpC [K09475]
* ompF (PANA_1371): OmpF [K09476]
* ompF (PANA_1673): OmpF [K09476]
* ompF (PANA_3780): OmpF [K09476]
* cpxA (PANA_3875): CpxA [K07640; EC 2.7.13.3]
* cpxR (PANA_3874): CpxR [K07662]
* yqjB (PANA_3460): YqjB [K25864]
* rstB (PANA_2000): RstB [K07639; EC 2.7.13.3]
* rstA (PANA_1999): RstA [K07661]
* degP (PANA_0785): DegP [K04771; EC 3.4.21.107]
* baeS (PANA_2519): BaeS [K07642; EC 2.7.13.3]
* baeR (PANA_2520): BaeR [K07664]
* mdtA (PANA_0479): MdtA [K07799]
* mdtA (PANA_2515): MdtA [K07799]
* mdtB (PANA_2516): MdtB [K07788]
* mdtB (PANA_0480): MdtB [K07788]
* mdtC (PANA_0481): MdtC [K07789]
* mdtC (PANA_2517): MdtC [K07789]
* yegB (PANA_2518): YegB [K18326]
* acrD (PANA_2798): AcrD [K18324]
* pmrB (PANA_2238): PmrB [K07643; EC 2.7.13.3]
* basR (PANA_2237): BasR [K07771]
* arnB (PANA_4002): ArnB [K07806; EC 2.6.1.87]
* qseC (PANA_0011): QseC [K07645; EC 2.7.13.3]
* qseB (PANA_0010): QseB [K07666]
* flhD (PANA_2234): FlhD [K02403]
* flhC (PANA_2233): FlhC [K02402]
* fliC (PANA_4026): FliC [K02406]
* fliC (PANA_4061): FliC [K02406]
* fliC (PANA_2281c): Flagellin [K02406]
* fliC (PANA_3356): FliC [K02406]
* fliC (PANA_2281a): Flagellin [K02406]
* fliC (PANA_2281b): Flagellin [K02406]
* fliC (PANA_2281d): Flagellin [K02406]
* fliA (PANA_2264): FliA [K02405]
* motA (PANA_2232): MotA [K02556]
* kdpD (PANA_3787): KdpD [K07646; EC 2.7.13.3]
* kdpE (PANA_1157): KdpE [K07667]
* kdpA (PANA_3790): KdpA [K01546]
* kdpB (PANA_3789): KdpB [K01547; EC 7.2.2.6]
* kdpC (PANA_3788): KdpC [K01548]
* kdpF (PANA_3791): KdpF [K01545]
* arcB (PANA_0419): ArcB [K07648; EC 2.7.13.3]
* arcA (PANA_0653): ArcA [K07773]
* qseC (PANA_2674): QseC [K07649; EC 2.7.13.3]
* tctD (PANA_2675): TctD [K07774]
* PANA_2678: Hypothetical Protein [K07793]
* PANA_2677: Hypothetical Protein [K07794]
* PANA_2676: Hypothetical Protein [K07795]
* dnaA (PANA_0090): DnaA [K02313]
* ddpX (PANA_3756): DdpX [K08641; EC 3.4.13.22]
* citA (PANA_2782): CitA [K07700; EC 2.7.13.3]
* citB (PANA_2783): CitB [K07702]
* dcuS (PANA_4114): DcuS [K07701; EC 2.7.13.3]
* dcuR (PANA_4115): DcuR [K07703]
* sfcA (PANA_2537): SfcA [K00027; EC 1.1.1.38]
* narQ (PANA_2796): NarQ [K07674; EC 2.7.13.3]
* narP (PANA_2797): NarP [K07685]
* rcsC (PANA_2611): RcsC [K07677; EC 2.7.13.3]
* yojN (PANA_2609): YojN [K07676; EC 2.7.13.3]
* rcsA (PANA_2308): RcsA [K07781]
* rcsB (PANA_2610): RcsB [K07687]
* barA (PANA_3080): BarA [K07678; EC 2.7.13.3]
* uvrY (PANA_1419): UvrY [K07689]
* sdiA (PANA_1416): SdiA [K07782]
* csrA (PANA_3031): CsrA [K03563]
* bvgS (PANA_1196): BvgS [K07679; EC 2.7.13.3]
* fimZ (PANA_1197): FimZ [K07688]
* ampC (PANA_1958): AmpC [K01467; EC 3.5.2.6]
* PANA_3334: Hypothetical Protein [K27078]
* PANA_3331: Hypothetical Protein [K27078]
* PANA_3330: Hypothetical Protein [K27078]
* sfmC (PANA_3332): SfmC [K07346]
* mrkB (PANA_0624): MrkB [K07346]
* hifC (PANA_1522): HifC [K07347]
* fimD (PANA_3333): FimD [K07347]
* htrE (PANA_0625): HtrE [K07347]
* glnD (PANA_0790): GlnD [K00990; EC 2.7.7.59]
* glnB (PANA_2879): GlnB [K04751]
* ntrB (PANA_3950): NtrB [K07708; EC 2.7.13.3]
* ntrC (PANA_3951): NtrC [K07712]
* glnA (PANA_3949): GlnA [K01915; EC 6.3.1.2]
* dctA (PANA_0134): DctA [K11103]
* rpoN (PANA_0425): RpoN [K03092]
* yfhK (PANA_2882): YfhK [K07711; EC 2.7.13.3]
* yfhA (PANA_2880): YfhA [K07715]
* cheR (PANA_2226): CheR [K00575; EC 2.1.1.80]
* tar (PANA_2176): Tar [K03406]
* tar (PANA_3212): Tar [K03406]
* tsr (PANA_3526): Tsr [K03406]
* tcp (PANA_0752): Tcp [K03406]
* tar (PANA_1880): Tar [K03406]
* pilJ (PANA_0056): PilJ [K03406]
* tar (PANA_0327): Tar [K03406]
* tcp (PANA_0381): Tcp [K03406]
* tcp (PANA_2181): Tcp [K03406]
* tar (PANA_1248): Tar [K03406]
* tar (PANA_1985): Tar [K03406]
* tcp (PANA_3261): Tcp [K03406]
* mcpB (PANA_3263): McpB [K03406]
* tlpA (PANA_3265): TlpA [K03406]
* tcp (PANA_3965): Tcp [K03406]
* tcp (PANA_4060): Tcp [K03406]
* tse (PANA_4062): Tse [K03406]
* tar (PANA_1492): Tar [K03406]
* tar (PANA_1591): Tar [K03406]
* tcp (PANA_2422): Tcp [K03406]
* tar (PANA_3428): Tar [K03406]
* tcp (PANA_3438): Tcp [K03406]
* tsr (PANA_2227): Tsr [K05874]
* tsr (PANA_2228): Tsr [K05874]
* tsr (PANA_2322): Tsr [K05874]
* tcp (PANA_0355): Tcp [K05874]
* tsr (PANA_4098): Tsr [K05874]
* tar (PANA_3505): Tar [K05874]
* tar (PANA_4009): Tar [K05875]
* trg (PANA_1190): Trg [K05875]
* tar (PANA_2691): Tar [K05875]
* trg (PANA_2309): Trg [K05876]
* trg (PANA_1460): Trg [K05876]
* tar (PANA_0304): Tar [K05876]
* aer (PANA_0296): Aer [K03776]
* cheW (PANA_2229): CheW [K03408]
* cheA (PANA_2230): CheA [K03407; EC 2.7.13.3]
* cheY (PANA_2224): CheY [K03413]
* cheB (PANA_2225): CheB [K03412; EC 3.1.1.61, 3.5.1.44]
* cheV (PANA_0916): CheV [K03415]
* gltL (PANA_1132): GltL [K10004; EC 7.4.2.1]
* gltK (PANA_1133): GltK [K10002]
* gltJ (PANA_1134): GltJ [K10003]
* gltI (PANA_1135): GltI [K10001]
* crp (PANA_3653): Crp [K10914]
* paaF (PANA_2044): PaaF [K13816]
* glsA1 (PANA_4153): GlsA1 [K01425; EC 3.5.1.2]
* cydA (PANA_3246): CydA [K00425; EC 7.1.1.7]
* cydA (PANA_1180): CydA [K00425; EC 7.1.1.7]
* cydB (PANA_3245): CydB [K00426; EC 7.1.1.7]
* cydB (PANA_1181): CydB [K00426; EC 7.1.1.7]
* ybgT (PANA_1182): YbgT [K00424; EC 7.1.1.7]
* tolC (PANA_3373): TolC [K12340]
* amsH (PANA_2505): AmsH [K01991]
* amsI (PANA_2504): AmsI [K25307; EC 3.1.3.48]
* amsA (PANA_2503): AmsA [K16692; EC 2.7.10.3]
* wecB (PANA_0149): WecB [K01791; EC 5.1.3.14]
* wecC (PANA_0150): WecC [K02472; EC 1.1.1.336]
* PANA_1417: Hypothetical Protein [K13061; EC 2.3.1.184]
* fecI (PANA_2589): FecI [K23514]
* fecR (PANA_2590): FecR [K07165]
* flgM (PANA_1462): FlgM [K02398]

Name of this pathway: Two-component system - Pantoea ananatis LMG 20103
KEGG pathway pam02020
Class: Environmental Information Processing > Signal transduction

Two-component signal transduction systems enable bacteria to sense, respond, and adapt to changes in their environment or in their intracellular state. Each two-component system consists of a sensor protein-histidine kinase (HK) and a response regulator (RR). In the prototypical two-component pathway, the sensor HK phosphorylates its own conserved His residue in response to a signal(s) in the environment. Subsequently, the phosphoryl group of HK is transferred onto a specific Asp residue on the RR. The activated RR can then effect changes in cellular physiology, often by regulating gene expression. Two-component pathways thus often enable cells to sense and respond to stimuli by inducing changes in transcription.
